KBase model GCF_001787335.1: Purine metabolism
Organism: Kozakia baliensis
45 reactions and 39 genes.
The model file names no subsystems; reactions are grouped by the subsystem or pathway that their identifiers have in BiGG, VMH, KEGG or MetaCyc, so a group may be only a fragment of its pathway.

1. guanosine-3',5'-bis(diphosphate) 3'-diphosphohydrolase, EC 3.1.7.2
   H2O + Guanosine 3',5'-bis(diphosphate) -> PPi + GDP  (cytosol)
   Genes: A0U89_RS03300

2. ATP:AMP phosphotransferase, EC 2.7.4.3
   ATP + AMP + H+ <-> 2 ADP  (cytosol)
   Genes: A0U89_RS09725

3. AMP phosphoribohydrolase, EC 3.2.2.4
   H2O + AMP <-> ribose-5-phosphate + Adenine  (cytosol)
   Genes: A0U89_RS03525

4. Adenine aminohydrolase, EC 3.5.4.2
   H2O + H+ + Adenine -> NH3 + HYXN  (cytosol)
   Genes: A0U89_RS01425

5. hypoxanthine:NAD+ oxidoreductase, EC 1.17.1.4
   H2O + NAD + HYXN <-> NADH + H+ + XAN  (cytosol)
   Genes: A0U89_RS01320 or A0U89_RS01315 or A0U89_RS01315

6. xanthine:NAD+ oxidoreductase, EC 1.1.1.204, 1.17.1.4
   H2O + NAD + XAN -> NADH + H+ + Urate  (cytosol)
   Genes: A0U89_RS01320 and A0U89_RS01315

7. Xanthosine ribohydrolase, EC 3.2.2.1, 3.2.2.8
   H2O + Xanthosine <-> D-Ribose + XAN  (cytosol)
   Genes: A0U89_RS02855 and A0U89_RS02525 and A0U89_RS12585

8. Adenosine ribohydrolase, EC 3.2.2.1, 3.2.2.7, 3.2.2.8
   H2O + Adenosine <-> D-Ribose + Adenine  (cytosol)
   Genes: A0U89_RS02525 and A0U89_RS02855 and A0U89_RS12585

9. Inosine ribohydrolase, EC 3.2.2.1, 3.2.2.2, 3.2.2.8
   H2O + Inosine <-> D-Ribose + HYXN  (cytosol)
   Genes: A0U89_RS02855 and A0U89_RS02525 and A0U89_RS12585

10. Guanosine ribohydrolase, EC 3.2.2.1, 3.2.2.8
   H2O + Guanosine <-> D-Ribose + Guanine  (cytosol)
   Genes: A0U89_RS02855 and A0U89_RS02525 and A0U89_RS12585

11. GMP:diphosphate 5-phospho-alpha-D-ribosyltransferase, EC 2.4.2.22, 2.4.2.7, 2.4.2.8
   PRPP + Guanine -> PPi + H+ + GMP  (cytosol)
   Genes: A0U89_RS08370

12. ATP:GMP phosphotransferase, EC 2.7.4.8
   ATP + H+ + GMP <-> ADP + GDP  (cytosol)
   Genes: A0U89_RS00370

13. Guanine aminohydrolase, EC 3.5.4.3
   H2O + H+ + Guanine -> NH3 + XAN  (cytosol)
   Genes: A0U89_RS16645 and A0U89_RS16815

14. XMP:pyrophosphate phosphoribosyltransferase, EC 2.4.2.22, 2.4.2.8
   PRPP + XAN -> PPi + H+ + XMP  (cytosol)
   Genes: A0U89_RS08370

15. Xanthosine-5'-phosphate:L-glutamine amido-ligase (AMP-forming), EC 6.3.5.2
   H2O + ATP + L-Glutamine + XMP -> PPi + AMP + L-Glutamate + 3 H+ + GMP  (cytosol)
   Genes: A0U89_RS04145

16. IMP:NAD+ oxidoreductase, EC 1.1.1.205
   H2O + NAD + IMP <-> NADH + H+ + XMP  (cytosol)
   Genes: A0U89_RS06535

17. AMP:diphosphate phospho-D-ribosyltransferase, EC 2.4.2.7, 2.4.2.8
   PRPP + Adenine -> PPi + AMP + H+  (cytosol)
   Genes: A0U89_RS12845

18. 1-(5-Phospho-D-ribosyl)-5-amino-4-imidazolecarboxylate carboxy-lyase, EC 4.1.1.21
   H+ + 5'-Phosphoribosyl-4-carboxy-5-aminoimidazole -> CO2 + AIR  (cytosol)
   Genes: (A0U89_RS07210 and A0U89_RS07205) or A0U89_RS07205 or A0U89_RS07210

19. 2-(Formamido)-N1-(5-phosphoribosyl)acetamidine cyclo-ligase (ADP-forming), EC 6.3.3.1
   ATP + 5'-Phosphoribosylformylglycinamidine <-> ADP + Phosphate + H+ + AIR  (cytosol)
   Genes: A0U89_RS03950

20. rxn04457
   5-Hydroxy-2-oxo-4-ureido-2,5-dihydro-1H-imidazole-5-carboxylate -> CO2 + (R)-Allantoin  (cytosol)

21. 5-phosphoribosylamine:diphosphate phospho-alpha-D-ribosyltransferase (glutamate-amidating), EC 2.4.2.14
   H2O + L-Glutamine + PRPP -> PPi + L-Glutamate + H+ + 5-Phosphoribosylamine  (cytosol)
   Genes: A0U89_RS05775

22. 5-Phospho-D-ribosylamine:glycine ligase (ADP-forming), EC 6.3.4.13
   ATP + Glycine + 5-Phosphoribosylamine -> ADP + Phosphate + H+ + GAR  (cytosol)
   Genes: A0U89_RS09420

23. 10-Formyltetrahydrofolate:5'-phosphoribosylglycinamide formyltransferase, EC 2.1.2.2
   10-Formyltetrahydrofolate + GAR <-> H+ + Tetrahydrofolate + N-Formyl-GAR  (cytosol)
   Genes: A0U89_RS03945

24. 10-Formyltetrahydrofolate:5'-phosphoribosyl-5-amino-4-imidazolecarboxamide formyltransferase, EC 2.1.2.3
   10-Formyltetrahydrofolate + AICAR <-> Tetrahydrofolate + FAICAR  (cytosol)
   Genes: A0U89_RS06490

25. IMP 1,2-hydrolase (decyclizing), EC 2.1.2.3, 3.5.4.10
   H2O + IMP <-> FAICAR  (cytosol)
   Genes: A0U89_RS06490

26. 5'-Phosphoribosylformylglycinamide:L-glutamine amido-ligase (ADP-forming), EC 6.3.5.3
   H2O + ATP + L-Glutamine + N-Formyl-GAR -> ADP + Phosphate + L-Glutamate + H+ + 5'-Phosphoribosylformylglycinamidine  (cytosol)
   Genes: A0U89_RS06740 and A0U89_RS06735 and A0U89_RS06725

27. ATP:GDP phosphotransferase, EC 2.7.4.6
   ATP + GDP <-> ADP + GTP  (cytosol)
   Genes: A0U89_RS03935

28. IMP:L-aspartate ligase (GDP-forming), EC 6.3.4.4
   GTP + L-Aspartate + IMP -> Phosphate + GDP + 2 H+ + Adenylosuccinate  (cytosol)
   Genes: A0U89_RS10435

29. N6-(1,2-dicarboxyethyl)AMP AMP-lyase (fumarate-forming), EC 4.3.2.2
   Adenylosuccinate <-> AMP + Fumarate  (cytosol)
   Genes: A0U89_RS06710

30. 1-(5'-Phosphoribosyl)-5-amino-4-(N-succinocarboxamide)-imidazole AMP-lyase, EC 4.3.2.2
   SAICAR <-> H+ + Fumarate + AICAR  (cytosol)
   Genes: A0U89_RS06710

31. ATP:(d)GMP phosphotransferase, EC 2.7.4.12, 2.7.4.8
   ATP + H+ + dGMP <-> ADP + dGDP  (cytosol)
   Genes: A0U89_RS00370

32. ATP:dGDP phosphotransferase, EC 2.7.4.6
   ATP + dGDP <-> ADP + dGTP  (cytosol)
   Genes: A0U89_RS03935

33. 1-(5-Phosphoribosyl)-5-amino-4-carboxyimidazole:L-aspartate ligase (ADP-forming), EC 6.3.2.6
   ATP + L-Aspartate + 5'-Phosphoribosyl-4-carboxy-5-aminoimidazole -> ADP + Phosphate + H+ + SAICAR  (cytosol)
   Genes: A0U89_RS06720

34. ATP:IDP phosphotransferase, EC 2.7.4.6
   ATP + IDP <-> ADP + ITP  (cytosol)
   Genes: A0U89_RS03935

35. ADPribose ribophosphohydrolase, EC 3.6.1.-, 3.6.1.13, 3.6.1.21
   H2O + ADPribose -> AMP + 2 H+ + ribose-5-phosphate  (cytosol)
   Genes: A0U89_RS00095 and A0U89_RS00205

36. 2'-Deoxyadenosine 5'-diphosphate:oxidized-thioredoxin 2'-oxidoreductase, EC 1.17.4.1
   ADP + trdrd -> H2O + dADP + trdox  (cytosol)
   Genes: A0U89_RS04425 or A0U89_RS04415

37. ATP:dAMP phosphotransferase, EC 2.7.4.11, 2.7.4.3
   ATP + H+ + dAMP <-> ADP + dADP  (cytosol)
   Genes: A0U89_RS09725

38. ATP:dADP phosphotransferase, EC 2.7.4.6
   ATP + dADP <-> ADP + dATP  (cytosol)
   Genes: A0U89_RS03935

39. ATP:sulfate adenylyltransferase, EC 2.7.7.4
   ATP + Sulfate <-> PPi + APS  (cytosol)
   Genes: A0U89_RS01170 or A0U89_RS01165

40. ATP:adenylylsulfate 3'-phosphotransferase, EC 2.7.1.25
   ATP + APS <-> ADP + 3-phosphoadenylylsulfate + H+  (cytosol)
   Genes: A0U89_RS01165

41. ATP:GTP 3'-diphosphotransferase, EC 2.7.6.5
   ATP + GTP <-> AMP + 2 H+ + Guanosine 5'-triphosphate,3'-diphosphate  (cytosol)
   Genes: A0U89_RS03300

42. ATP diphosphate-lyase (cyclizing; 3',5'-cyclic-AMP-forming), EC 4.6.1.1
   ATP -> PPi + H+ + cAMP  (cytosol)
   Genes: (A0U89_RS09050 and A0U89_RS10570) or (A0U89_RS09050 and A0U89_RS10570)

43. 2'-Deoxyguanosine 5'-diphosphate:oxidized-thioredoxin 2'-oxidoreductase, EC 1.17.4.1
   GDP + trdrd -> H2O + dGDP + trdox  (cytosol)
   Genes: A0U89_RS04425 or A0U89_RS04415

44. Deoxyadenosine aminohydrolase, EC 3.5.4.4
   H2O + H+ + Deoxyadenosine -> NH3 + Deoxyinosine  (cytosol)
   Genes: A0U89_RS01285

45. Adenosine aminohydrolase, EC 3.5.4.4
   H2O + H+ + Adenosine -> NH3 + Inosine  (cytosol)
   Genes: A0U89_RS01285